One carbon pool by folate in Hoylesella marshii DSM 16973 = JCM 13450
Subsystem of 862515.4 (emmamglass/ProbioticsAndWomensHealth), a genome-scale metabolic model of Hoylesella marshii DSM 16973 = JCM 13450. It holds 14 reactions and 8 genes.
The model file names no subsystems; reactions are grouped by the subsystem or pathway that their identifiers have in BiGG, VMH, KEGG or MetaCyc, so a group may be only a fragment of its pathway.
Identifiers like pfus:ADJ77_02435 are KEGG genes, often of other species, which seem to stand in for this genome's matching genes.

reaction | equation | compartment | EC | gene rule | PMID
rxn32228_c: 5-Formyltetrahydrofolate Cyclo-Ligase | 5-Formyltetrahydrofolate + ATP → 5-10-Methenyltetrahydrofolate + ADP + Phosphate | cytosol | 6.3.3.2 | pfus:ADJ77_02435 | -
rxn01654_c: 5-Formiminotetrahydrofolate ammonia-lyase (cyclizing) | 5-Formiminotetrahydrofolate + 2 H+ ⇌ NH3 + 5-10-Methenyltetrahydrofolate | cytosol | 4.3.1.4 | pit:PIN17_A1822 | -
rxn35246_c: Methenyltetrahydrofolate Cyclohydrolase | H+ + 10-Formyltetrahydrofolate ⇌ H2O + 5-10-Methenyltetrahydrofolate | cytosol | 3.5.4.9 | pje:CRM71_05385 | -
rxn32777_c: Methylenetetrahydrofolate Dehydrogenase (Nadp+) | NADPH + 5-10-Methenyltetrahydrofolate ⇌ NADP + 5-10-Methylenetetrahydrofolate | cytosol | 1.5.1.5 | pje:CRM71_05385 | -
rxn35343_c: N2-Formyl-N1-(5-phospho-D-ribosyl)glycinamide formyltransferase | 2 H+ + Tetrahydrofolate + N-Formyl-GAR ⇌ H2O + 5-10-Methenyltetrahydrofolate + GAR | cytosol | 2.1.2.2 | pit:PIN17_A1124 | -
rxn30128_c: 10-Formyltetrahydrofolate:L-methionyl-tRNA N-formyltransferase | 10-Formyltetrahydrofolate + L-Methionyl-tRNA ⇌ N-Formylmethionyl-tRNA + H+ + Tetrahydrofolate | cytosol | 2.1.2.9 | tmr:Tmar_0918 or pru:PRU_0234 | -
rxn12649_c: 5,6,7,8-Tetrahydrofolate:Nadp+ Oxidoreductase | Folate + 2 NADPH + 2 H+ ⇌ 2 NADP + Tetrahydrofolate | cytosol | 1.5.1.3 | peo:AS203_04925 | -
rxn30104_c: 5,6,7,8-tetrahydrofolate:NADP+ oxidoreductase | NADP + Tetrahydrofolate ⇌ NADPH + H+ + Dihydrofolate | cytosol | 1.5.1.3 | peo:AS203_04925 | -
rxn01601_c: Dihydrofolate:NAD+ oxidoreductase | Dihydrofolate + NAD ⇌ NADH + H+ + Folate | cytosol | 1.5.1.3 | peo:AS203_04925 | -
rxn14120_c: 5,6,7,8-Tetrahydrofolate:NAD+ oxidoreductase | 2 NAD + Tetrahydrofolate ⇌ 2 NADH + 2 H+ + Folate | cytosol | 1.5.1.3 | peo:AS203_04925 | -
rxn01602_c: Dihydrofolate:NADP+ oxidoreductase | NADP + Dihydrofolate ⇌ NADPH + H+ + Folate | cytosol | 1.5.1.3 | peo:AS203_04925 | -
rxn32434_c: 5,6,7,8-Tetrahydrofolate:NAD+ oxidoreductase | NADH + H+ + Dihydrofolate ⇌ NAD + Tetrahydrofolate | cytosol | 1.5.1.3 | peo:AS203_04925 | -
rxn02283_c: 5-Formyltetrahydrofolate:L-glutamate N-formiminotransferase | L-Glutamate + 5-Formyltetrahydrofolate → N-Formyl-L-glutamate + H+ + Tetrahydrofolate | cytosol | 2.1.2.5 | pit:PIN17_A1822 | -
rxn24149_c: RXN-6321 | H+ + 5-Formyltetrahydrofolate → H2O + 5-10-Methenyltetrahydrofolate | cytosol | 2.1.2.10 | peo:AS203_07175 | -